Path2Models BMID000000140707: Carbon fixation pathways in prokaryotes
Organism: Pyrococcus yayanosii (strain CH1 / JCM 16557)
15 reactions and 34 genes.
The model assigns no subsystems; reactions are grouped by the KEGG pathway of their KEGG reaction, so a group may be only a fragment of its pathway. Arrows are two-way because the pipeline did not curate directions.

reaction | equation | compartment | EC | gene rule | PMID
MNXR2338_i: (S)-malate hydro-lyase (fumarate-forming) | H2O + fumarate(2-) ⇌ (S)-malate | intracellular | 4.2.1.2 | PYCH_RS03280 or PYCH_RS03285 or MetaCyc_GHZ0_687_MONOMER or MetaCyc_GHZ0_688_MONOMER | -
MNXR3464_i: (S)-malate:NAD+ oxidoreductase | H(+) + NADH(2-) + oxaloacetate ⇌ NAD(+) + (S)-malate | intracellular | 1.1.1.299, 1.1.1.37, 1.1.1.38 | MetaCyc_GHZ0_1210_MONOMER | -
MNXR341_i: Acetyl-CoA:acetyl-CoA C-acetyltransferase | CoA + acetoacetyl-CoA(4-) ⇌ 2 acetyl-CoA(4-) | intracellular | 2.3.1.16, 2.3.1.9 | PYCH_RS00190 | -
MNXR56605_i: pyruvate:ferredoxin 2-oxidoreductase (CoA-acetylating) | H(+) + CO(2) + reduced ferredoxin + acetyl-CoA(4-) ⇌ CoA + oxidized ferredoxin + pyruvate | intracellular | 1.2.7.-, 1.2.7.1 | porB or porA or porD or PYCH_RS03245 or porA or PYCH_RS03260 or MetaCyc_GHZ0_677_MONOMER or MetaCyc_GHZ0_678_MONOMER or MetaCyc_GHZ0_683_MONOMER | -
MNXR3972_i: 2-oxoglutarate:ferredoxin oxidoreductase (decarboxylating) | 2 H(+) + CO(2) + 2 reduced ferredoxin + succinyl-CoA(5-) ⇌ CoA + 2 oxidized ferredoxin + 2-oxoglutarate | intracellular | 1.2.7.3 | PYCH_RS01075 or PYCH_RS01080 or PYCH_RS01085 or PYCH_RS01090 or PYCH_RS01095 or PYCH_RS01100 or PYCH_RS01105 | -
MNXR4414_i: ATP:pyruvate,water phosphotransferase | H2O + pyruvate + ATP ⇌ 2 H(+) + AMP + phosphoenolpyruvate + phosphate | intracellular | 2.7.9.2 | ppsA or pyk or MetaCyc_GHZ0_1509_MONOMER | -
MNXR4381_i: phosphate:oxaloacetate carboxy-lyase (adding phosphate;phosphoenolpyruvate-forming) | H(+) + oxaloacetate + phosphate ⇌ CO(2) + H2O + phosphoenolpyruvate | intracellular | 4.1.1.31 | PYCH_RS06905 | -
MNXR6148_i: formate:NADP+ oxidoreductase | formate + NADP(+) ⇌ CO(2) + NADPH | intracellular | 1.2.1.2, 1.2.1.43 | fdhF or MetaCyc_GHZ0_1125_MONOMER | -
MNXR4112_i: Pyruvate:carbon-dioxide ligase (ADP-forming) | pyruvate + ATP + bicarbonate ⇌ H(+) + oxaloacetate + ADP + phosphate | intracellular | 6.4.1.1 | PYCH_RS02855 or MetaCyc_GHZ0_124_MONOMER | -
MNXR453_i: Acetate:CoA ligase (AMP-forming) | diphosphate(3-) + AMP + acetyl-CoA(4-) ⇌ CoA + acetate + ATP | intracellular | 6.2.1.1 | MetaCyc_GHZ0_123_MONOMER | -
MNXR3601_i: Methylmalonyl-CoA epimerase | (R)-methylmalonyl-CoA(5-) ⇌ (S)-methylmalonyl-CoA(5-) | intracellular | 5.1.99.1 | mce | -
MNXR2319_i: Formate:tetrahydrofolate ligase (ADP-forming) | ATP + formate + (6S)-5,6,7,8-tetrahydrofolate ⇌ 10-formyltetrahydrofolate(2-) + ADP + phosphate | intracellular | 3.5.4.9, 6.3.4.3 | purT | -
MNXR3641_i: 5,10-Methenyltetrahydrofolate 5-hydrolase (decyclizing) | H2O + (6R)-5,10-methenyltetrahydrofolate ⇌ H(+) + 10-formyltetrahydrofolate(2-) | intracellular | 3.5.4.9, 6.3.4.3 | MetaCyc_GHZ0_1143_MONOMER | -
MNXR3642_i: 5,10-methylenetetrahydrofolate:NADP+ oxidoreductase | (6R)-5,10-methylenetetrahydrofolate + NADP(+) ⇌ (6R)-5,10-methenyltetrahydrofolate + NADPH | intracellular | 1.5.1.5 | MetaCyc_GHZ0_1143_MONOMER | -
MNXR443_i: citrate hydro-lyase (cis-aconitate-forming) | H2O + cis-aconitate(3-) ⇌ citrate | intracellular | 4.2.1.3, 4.2.1.4 | MetaCyc_GHZ0_1325_MONOMER | -

Genes: porB, porA, porD, PYCH_RS03245, PYCH_RS03260, MetaCyc_GHZ0_677_MONOMER, MetaCyc_GHZ0_678_MONOMER, MetaCyc_GHZ0_683_MONOMER, PYCH_RS01075, PYCH_RS01080, PYCH_RS01085, PYCH_RS01090, PYCH_RS01095, PYCH_RS01100, PYCH_RS01105, PYCH_RS03280, PYCH_RS03285, MetaCyc_GHZ0_687_MONOMER, MetaCyc_GHZ0_688_MONOMER, PYCH_RS00190, mce, ppsA, pyk, MetaCyc_GHZ0_1509_MONOMER, purT, PYCH_RS06905, PYCH_RS02855, MetaCyc_GHZ0_124_MONOMER, fdhF, MetaCyc_GHZ0_1125_MONOMER, MetaCyc_GHZ0_123_MONOMER, MetaCyc_GHZ0_1143_MONOMER, MetaCyc_GHZ0_1210_MONOMER, MetaCyc_GHZ0_1325_MONOMER